# Biosynthesis of amino acids - Liolophura japonica (common chiton)
KEGG pathway ljp01230
Organism: Liolophura japonica (common chiton) (Eukaryotes > Animals > other Protostomes > Mollusks)
Projected from a reference pathway through KEGG orthologs, so not all of it need apply to this organism.
Only part of this genome's gene assignments is listed here.
Class: Pathway map

Glycolysis, core module involving three-carbon compounds (module M00002, complete in this genome):
1) Glycerone phosphate <=> D-Glyceraldehyde 3-phosphate. D-Glyceraldehyde 3-phosphate <=> Glycerone phosphate (R01015, EC 5.3.1.1). Catalysed by triosephosphate isomerase (TIM): 135474781.
2) D-Glyceraldehyde 3-phosphate <=> 3-Phospho-D-glyceroyl phosphate. D-Glyceraldehyde 3-phosphate + Orthophosphate + NAD+ <=> 3-Phospho-D-glyceroyl phosphate + NADH + H+ (R01061, EC 1.2.1.12). Catalysed by glyceraldehyde 3-phosphate dehydrogenase (phosphorylating): 135465419.
3) 3-Phospho-D-glyceroyl phosphate <=> 3-Phospho-D-glycerate. ATP + 3-Phospho-D-glycerate <=> ADP + 3-Phospho-D-glyceroyl phosphate (R01512, EC 2.7.2.3). Catalysed by phosphoglycerate kinase: 135472769.
4) 3-Phospho-D-glycerate <=> 2-Phospho-D-glycerate. 2-Phospho-D-glycerate <=> 3-Phospho-D-glycerate (R01518, EC 5.4.2.11). Catalysed by 2,3-bisphosphoglycerate-dependent phosphoglycerate mutase: 135469236.
5) 2-Phospho-D-glycerate <=> Phosphoenolpyruvate. 2-Phospho-D-glycerate <=> Phosphoenolpyruvate + H2O (R00658, EC 4.2.1.11). Catalysed by enolase 1/2/3: 135475068; enolase 4: 135467142.
6) Phosphoenolpyruvate => Pyruvate. ATP + Pyruvate <=> ADP + Phosphoenolpyruvate (R00200, EC 2.7.1.40). Catalysed by pyruvate kinase: 135463210; pyruvate kinase isozymes R/L: 135462633.

Urea cycle (module M00029, complete in this genome):
1) Ammonia => Carbamoyl phosphate. 2 ATP + Ammonia + CO2 + H2O <=> 2 ADP + Orthophosphate + Carbamoyl phosphate (R00149, EC 6.3.4.16). Catalysed by carbamoyl-phosphate synthase (ammonia): 135464549.
2) Carbamoyl phosphate + L-Ornithine => L-Citrulline. Carbamoyl phosphate + L-Ornithine <=> Orthophosphate + L-Citrulline (R01398, EC 2.1.3.3). Catalysed by ornithine carbamoyltransferase: 135475469.
3) L-Citrulline + L-Aspartate => N-(L-Arginino)succinate. ATP + L-Citrulline + L-Aspartate <=> AMP + Diphosphate + N-(L-Arginino)succinate (R01954, EC 6.3.4.5). Catalysed by argininosuccinate synthase: 135480211.
4) N-(L-Arginino)succinate => L-Arginine + Fumarate. N-(L-Arginino)succinate <=> Fumarate + L-Arginine (R01086, EC 4.3.2.1). Catalysed by argininosuccinate lyase: 135476478.
5) L-Arginine => L-Ornithine + Urea. L-Arginine + H2O <=> L-Ornithine + Urea (R00551, EC 3.5.3.1). Catalysed by arginase: 135466387.

Pentose phosphate pathway, non-oxidative phase, fructose-6P => ribose-5P (module M00007, complete in this genome):
1) D-Fructose 6-phosphate + D-Glyceraldehyde 3-phosphate <=> D-Erythrose 4-phosphate + D-Xylulose 5-phosphate (R01067, EC 2.2.1.1). Catalysed by transketolase: 135470255.
2) D-Erythrose 4-phosphate + D-Fructose 6-phosphate <=> Sedoheptulose 7-phosphate + D-Glyceraldehyde 3-phosphate. Sedoheptulose 7-phosphate + D-Glyceraldehyde 3-phosphate <=> D-Erythrose 4-phosphate + D-Fructose 6-phosphate (R08575, EC 2.2.1.2). Catalysed by transaldolase: 135482042.
3) Sedoheptulose 7-phosphate + D-Glyceraldehyde 3-phosphate <=> D-Ribose 5-phosphate + D-Xylulose 5-phosphate (R01641, EC 2.2.1.1). Catalysed by transketolase: 135470255.
4) D-Xylulose 5-phosphate <=> D-Ribulose 5-phosphate. D-Ribulose 5-phosphate <=> D-Xylulose 5-phosphate (R01529, EC 5.1.3.1). Catalysed by ribulose-phosphate 3-epimerase: 135481828.
5) D-Ribulose 5-phosphate <=> D-Ribose 5-phosphate. D-Ribose 5-phosphate <=> D-Ribulose 5-phosphate (R01056, EC 5.3.1.6). Catalysed by ribose 5-phosphate isomerase A: 135466732.

Serine biosynthesis, glycerate-3P => serine (module M00020, complete in this genome):
1) 3-Phospho-D-glycerate <=> 3-Phosphonooxypyruvate. 3-Phospho-D-glycerate + NAD+ <=> 3-Phosphonooxypyruvate + NADH + H+ (R01513, EC 1.1.1.95). Catalysed by D-3-phosphoglycerate dehydrogenase / 2-oxoglutarate reductase: 135477682.
2) 3-Phosphonooxypyruvate <=> O-Phospho-L-serine. O-Phospho-L-serine + 2-Oxoglutarate <=> 3-Phosphonooxypyruvate + L-Glutamate (R04173, EC 2.6.1.52). Catalysed by phosphoserine aminotransferase: 135462843.
3) O-Phospho-L-serine => L-Serine. O-Phospho-L-serine + H2O <=> L-Serine + Orthophosphate (R00582, EC 3.1.3.3). Catalysed by phosphoserine phosphatase: 135473008.

Proline biosynthesis, glutamate => proline (module M00015, complete in this genome):
1) L-Glutamate => L-Glutamyl 5-phosphate. ATP + L-Glutamate <=> ADP + L-Glutamyl 5-phosphate (R00239, EC 2.7.2.11). Catalysed by delta-1-pyrroline-5-carboxylate synthetase: 135466278.
2) L-Glutamyl 5-phosphate => L-Glutamate 5-semialdehyde. L-Glutamate 5-semialdehyde + Orthophosphate + NADP+ <=> L-Glutamyl 5-phosphate + NADPH + H+ (R03313, EC 1.2.1.41). Catalysed by delta-1-pyrroline-5-carboxylate synthetase: 135466278.
3) L-Glutamate 5-semialdehyde => (S)-1-Pyrroline-5-carboxylate. L-Glutamate 5-semialdehyde <=> (S)-1-Pyrroline-5-carboxylate + H2O (R03314). Non-enzymatic.
4) (S)-1-Pyrroline-5-carboxylate => L-Proline. L-Proline + NADP+ <=> (S)-1-Pyrroline-5-carboxylate + NADPH + H+ (R01251, EC 1.5.1.2). Catalysed by pyrroline-5-carboxylate reductase: 135463370.

Cysteine biosynthesis, homocysteine + serine => cysteine (module M00338, complete in this genome):
1) L-Serine + L-Homocysteine => L-Cystathionine. L-Serine + L-Homocysteine <=> L-Cystathionine + H2O (R01290, EC 4.2.1.22). Catalysed by cystathionine beta-synthase: 135482354.
2) L-Cystathionine => L-Cysteine. L-Cystathionine + H2O <=> L-Cysteine + Ammonia + 2-Oxobutanoate (R01001, EC 4.4.1.1). Catalysed by cystathionine gamma-lyase: 135470268.

Citrate cycle, first carbon oxidation, oxaloacetate => 2-oxoglutarate (module M00010, complete in this genome):
1) Oxaloacetate + Acetyl-CoA => Citrate. Citrate + CoA <=> Acetyl-CoA + H2O + Oxaloacetate (R00351, EC 2.3.3.1). Catalysed by citrate synthase: 135478063.
2) Citrate => Isocitrate. Reaction R01325 then R01900 or R01324.
3) Isocitrate => 2-Oxoglutarate. Isocitrate + NAD+ <=> 2-Oxoglutarate + CO2 + NADH + H+ (R00709, EC 1.1.1.41). Catalysed by isocitrate dehydrogenase (NAD+): 135480817.

Further reactions:
3-Methyl-2-oxobutanoic acid <=> L-Valine. L-Valine + 2-Oxoglutarate <=> 3-Methyl-2-oxobutanoic acid + L-Glutamate (R01214, EC 2.6.1.42). Catalysed by branched-chain amino acid aminotransferase: 135468612.
(S)-3-Methyl-2-oxopentanoic acid <=> L-Isoleucine. L-Isoleucine + 2-Oxoglutarate <=> (S)-3-Methyl-2-oxopentanoic acid + L-Glutamate (R02199, EC 2.6.1.42). Catalysed by branched-chain amino acid aminotransferase: 135468612.
LL-2,6-Diaminoheptanedioate <=> meso-2,6-Diaminoheptanedioate (R02735, EC 5.1.1.7). Catalysed by diaminopimelate epimerase: 135479781, 135479782.
meso-2,6-Diaminoheptanedioate => L-Lysine. meso-2,6-Diaminoheptanedioate <=> L-Lysine + CO2 (R00451, EC 4.1.1.20). Catalysed by diaminopimelate decarboxylase: 135468845.
L-Homocysteine => L-Methionine. 5-Methyltetrahydrofolate + L-Homocysteine <=> Tetrahydrofolate + L-Methionine (R00946, EC 2.1.1.13). Catalysed by 5-methyltetrahydrofolate--homocysteine methyltransferase: 135466258.
L-Glutamate => N-Acetyl-L-glutamate. Acetyl-CoA + L-Glutamate <=> CoA + N-Acetyl-L-glutamate (R00259, EC 2.3.1.1). Catalysed by N-acetylglutamate synthase: 135464613.
L-Threonine => 2-Oxobutanoate. L-Threonine <=> 2-Oxobutanoate + Ammonia (R00996, EC 4.3.1.19). Catalysed by threonine dehydratase: 135471892; L-serine/L-threonine ammonia-lyase: 135476789.
N-Acetylornithine => L-Ornithine. N-Acetylornithine + H2O <=> Acetate + L-Ornithine (R00669, EC 3.5.1.14). Catalysed by aminoacylase: 135474682, 135474751.
D-Fructose 6-phosphate <=> D-Fructose 1,6-bisphosphate. ATP + D-Fructose 6-phosphate <=> ADP + D-Fructose 1,6-bisphosphate (R00756, EC 2.7.1.11). Catalysed by 6-phosphofructokinase 1: 135463598.
D-Fructose 1,6-bisphosphate <=> D-Glyceraldehyde 3-phosphate. D-Fructose 1,6-bisphosphate <=> Glycerone phosphate + D-Glyceraldehyde 3-phosphate (R01068, EC 4.1.2.13). Catalysed by fructose-bisphosphate aldolase, class I: 135476136, 135477208.
Phenylpyruvate => L-Phenylalanine. L-Phenylalanine + 2-Oxoglutarate <=> Phenylpyruvate + L-Glutamate (R00694, EC 2.6.1.1). Catalysed by aspartate aminotransferase, cytoplasmic: 135466724, 135468862; aspartate aminotransferase, mitochondrial: 135474667.
3-(4-Hydroxyphenyl)pyruvate => L-Tyrosine. L-Tyrosine + 2-Oxoglutarate <=> 3-(4-Hydroxyphenyl)pyruvate + L-Glutamate (R00734, EC 2.6.1.1). Catalysed by aspartate aminotransferase, cytoplasmic: 135466724, 135468862; aspartate aminotransferase, mitochondrial: 135474667.
O-Acetyl-L-serine + Hydrogen sulfide => L-Cysteine. O-Acetyl-L-serine + Hydrogen sulfide <=> L-Cysteine + Acetate (R00897, EC 2.5.1.47). Catalysed by cysteine synthase: 135468521.
D-Ribose 5-phosphate => 5-Phospho-alpha-D-ribose 1-diphosphate. ATP + D-Ribose 5-phosphate <=> AMP + 5-Phospho-alpha-D-ribose 1-diphosphate (R01049, EC 2.7.6.1). Catalysed by ribose-phosphate pyrophosphokinase: 135472166.
Pyruvate => Oxaloacetate. ATP + Pyruvate + HCO3- <=> ADP + Orthophosphate + Oxaloacetate (R00344, EC 6.4.1.1). Catalysed by pyruvate carboxylase: 135469360.
L-Aspartate <=> Oxaloacetate. L-Aspartate + 2-Oxoglutarate <=> Oxaloacetate + L-Glutamate (R00355, EC 2.6.1.1). Catalysed by aspartate aminotransferase, cytoplasmic: 135466724, 135468862; aspartate aminotransferase, mitochondrial: 135474667.
L-Aspartate => L-Asparagine. ATP + L-Aspartate + L-Glutamine + H2O <=> AMP + Diphosphate + L-Asparagine + L-Glutamate (R00578, EC 6.3.5.4). Catalysed by asparagine synthase (glutamine-hydrolysing): 135477981.
L-Glutamate => L-Glutamine. ATP + L-Glutamate + Ammonia <=> ADP + Orthophosphate + L-Glutamine (R00253, EC 6.3.1.2). Catalysed by glutamine synthetase: 135480313, 135480783.
L-Serine => Pyruvate. L-Serine <=> Pyruvate + Ammonia (R00220, EC 4.3.1.17, 4.3.1.19). Catalysed by threonine dehydratase: 135471892; L-serine/L-threonine ammonia-lyase: 135476789.
2-Oxoglutarate <=> L-Glutamate. L-Alanine + 2-Oxoglutarate <=> Pyruvate + L-Glutamate (R00258, EC 2.6.1.2). Catalysed by alanine transaminase: 135474775.
(S)-1-Pyrroline-5-carboxylate => L-Proline. L-Proline + NAD+ <=> (S)-1-Pyrroline-5-carboxylate + NADH + H+ (R01248, EC 1.5.1.2). Catalysed by pyrroline-5-carboxylate reductase: 135463370.
O-Phospho-L-serine => L-Cysteine. O-Phospho-L-serine + Hydrogen sulfide <=> L-Cysteine + Orthophosphate (R07274, EC 2.5.1.47). Catalysed by cysteine synthase: 135468521.
L-Phenylalanine => L-Tyrosine. Tetrahydrobiopterin + L-Phenylalanine + Oxygen <=> Dihydrobiopterin + L-Tyrosine + H2O (R01795, EC 1.14.16.1). Catalysed by phenylalanine-4-hydroxylase: 135469996.
L-Leucine <=> 4-Methyl-2-oxopentanoate. L-Leucine + 2-Oxoglutarate <=> 4-Methyl-2-oxopentanoate + L-Glutamate (R01090, EC 2.6.1.42). Catalysed by branched-chain amino acid aminotransferase: 135468612.

Other genes on the map:
135481753: glutamate synthase (NADH) [K00264; EC 1.4.1.14]

Modules complete in this genome:
Serine biosynthesis, glycerate-3P => serine (M00020)
Urea cycle (M00029)
Cysteine biosynthesis, homocysteine + serine => cysteine (M00338)
Citrate cycle, first carbon oxidation, oxaloacetate => 2-oxoglutarate (M00010)
Glycolysis, core module involving three-carbon compounds (M00002)
PRPP biosynthesis, ribose-5P => PRPP (M00005)
Pentose phosphate pathway, non-oxidative phase, fructose-6P => ribose-5P (M00007)
Proline biosynthesis, glutamate => proline (M00015)
Arginine biosynthesis, ornithine => arginine (M00844)
